One subsystem of Path2Models BMID000000141833, a genome-scale metabolic model of Porphyromonas gingivalis (strain ATCC 33277 / DSM 20709 / JCM 12257): 1 reaction and 1 gene.
The model assigns no subsystems; reactions are grouped by the KEGG pathway of their KEGG reaction, so a group may be only a fragment of its pathway. Arrows are two-way because the pipeline did not curate directions.

1. delta2-isopentenyl-diphosphate:tRNA isopentenyltransferase, EC 2.5.1.75, 2.5.1.8
   Dimethylallyl diphosphate + polynucleotide ⇌ diphosphate(3-) + tRNA containing 6-isopentenyladenosine  (intracellular)
   Genes: miaA [PGN_1450] or miaA [PGN_1626]
   KEGG R01122

Subsystem: Zeatin biosynthesis